iCN718 strain model 470.2929: Pyrimidine metabolism (De novo)
Organism: Acinetobacter baumannii strain 470.2929
8 reactions and 7 genes.

1. Aspartate carbamoyltransferase (ASPCT), EC 2.1.3.2
   L-Aspartate + Carbamoyl phosphate <-> N-Carbamoyl-L-aspartate + H+ + Phosphate  (cytosol)
   Genes: ABAYE2578

2. DHR_1
   N-Carbamoyl-L-aspartate <-> (S)-Dihydroorotate + H2O + H+  (cytosol)
   Genes: ABAYE0128

3. Dihydoorotic acid dehydrogenase (quinone8) (DHORD2)
   (S)-Dihydroorotate + Ubiquinone-8 -> Orotate C5H3N2O4 + Ubiquinol-8  (cytosol)
   Genes: ABAYE1278

4. Orotate phosphoribosyltransferase (ORPT), EC 2.4.2.10
   Orotidine 5'-phosphate + Diphosphate <-> Orotate C5H3N2O4 + 5-Phospho-alpha-D-ribose 1-diphosphate  (cytosol)
   Genes: ABAYE0144

5. Dihydroorotic acid (menaquinone-8) (DHORD5)
   (S)-Dihydroorotate + Menaquinone 8 -> Menaquinol 8 + Orotate C5H3N2O4  (cytosol)
   Genes: ABAYE1278

6. Orotidine-5'-phosphate decarboxylase (OMPDC), EC 4.1.1.23
   H+ + Orotidine 5'-phosphate -> CO2 + UMP C9H11N2O9P  (cytosol)
   Genes: ABAYE2058

7. Nucleoside-diphosphate kinase (ATP:UDP) (NDPK2), EC 2.7.4.6
   ATP C10H12N5O13P3 + UDP C9H11N2O12P2 <-> ADP C10H12N5O10P2 + UTP C9H11N2O15P3  (cytosol)
   Genes: ABAYE3267

8. CTP synthase  NH3 (CTPS1), EC 6.3.4.2
   ATP C10H12N5O13P3 + Ammonium + UTP C9H11N2O15P3 -> ADP C10H12N5O10P2 + CTP C9H12N3O14P3 + 2 H+ + Phosphate  (cytosol)
   Genes: pyrG

Genes: ABAYE2578, ABAYE1278, ABAYE0144, ABAYE2058, ABAYE3267, pyrG, ABAYE0128